One subsystem of Bacillus subtilis 46.1-3 (Dengtongchu/Genome-metabolic-model), a genome-scale metabolic model of Bacillus subtilis: 13 reactions and 13 genes.
The model file names no subsystems; reactions are grouped by the subsystem or pathway that their identifiers have in BiGG, VMH, KEGG or MetaCyc, so a group may be only a fragment of its pathway.

1. 3-HYDROXYBUTYRATE-DEHYDROGENASE-RXN, EC 1.1.1.30
   (R)-3-Hydroxybutanoate + NAD+ <-> Acetoacetate + H+ + NADH  (cytosol)
   Genes: NODE_31_length_53439_cov_108_572610_50 or NODE_5_length_142909_cov_105_959085_6
   Rhea 20521, 20522; KEGG R01361; MetaNetX MNXR96232

2. R R  butanediol dehydrogenase, EC 1.1.1.4
   R R 2 3 Butanediol + NAD+ <-> R Acetoin + H+ + NADH  (cytosol)
   Genes: NODE_51_length_19151_cov_89_948247_3
   MetaNetX MNXR96327

3. Acetoin dehydrogenase, EC 1.1.1.303
   R Acetoin + NAD+ -> Diacetyl + H+ + NADH  (cytosol)
   Genes: NODE_34_length_40571_cov_103_305470_24 or NODE_65_length_8719_cov_96_706729_1
   Rhea 22900, 22901; KEGG R02855; MetaNetX MNXR95419

4. ACTD_1
   Diacetyl + NADH + H+ -> R Acetoin + NAD+  (cytosol)
   Genes: NODE_19_length_66678_cov_103_310894_44

5. Acetoin dehydrogenase
   R Acetoin + NADP+ -> Diacetyl + H+ + NADPH  (cytosol)
   Genes: NODE_34_length_40571_cov_103_305470_24 or NODE_65_length_8719_cov_96_706729_1
   KEGG R02856; MetaNetX MNXR95421

6. SAOR
   Diacetyl + NADH + H+ -> S-acetoin + NAD+  (cytosol)
   Genes: NODE_19_length_66678_cov_103_310894_44

7. ARSR
   R Acetoin <-> S-acetoin  (cytosol)

8. Butanol synthase, EC 1.1.1.-
   Butanal + H+ + NADH <-> 1-Butanol + NAD+  (cytosol)
   Genes: NODE_10_length_104153_cov_97_679032_50 or NODE_22_length_63640_cov_109_780409_63 or NODE_30_length_55098_cov_100_763559_55
   Rhea 33199, 33200; KEGG R03544; MetaNetX MNXR95728

9. Butanol synthase (NADPH), EC 1.1.1.-, 1.1.1.1, 1.1.1.188, 1.1.1.2, 1.1.1.21
   Butanal + H+ + NADPH -> 1-Butanol + NADP+  (cytosol)
   KEGG R03545; MetaNetX MNXR95729

10. Butyrate kinase, EC 2.7.2.7
   ATP + Butyrate (n-C4:0) <-> ADP + Butanoyl phosphate  (cytosol)
   Genes: NODE_8_length_138059_cov_95_423521_125
   MetaNetX MNXR96349

11. Phosphate butyryltransferase, EC 2.3.1.19
   Butanoyl-CoA + Phosphate <-> Butanoyl phosphate + CoA  (cytosol)
   Genes: NODE_38_length_37822_cov_107_673806_5 or NODE_8_length_138059_cov_95_423521_123
   Rhea 20892, 20893; KEGG R01174; MetaNetX MNXR102390

12. HCO3 equilibration reaction, EC 4.2.1.1
   CO2 + H2O <-> H+ + Bicarbonate  (cytosol)
   Genes: NODE_15_length_78103_cov_103_926529_46 (can also be spontaneous)
   Rhea 10748, 10749; KEGG R00132, R10092; MetaNetX MNXR100482

13. VACOAI_2
   4 H+ + Vinylacetyl-CoA <-> Crotonyl-CoA  (cytosol)

Subsystem: Butanoate metabolism